# Cardiolipin Biosynthesis CL(10:0/13:0/i-17:0/21:0) (SMP0177353, PW179045)

Organism: Homo sapiens
Category: Metabolite Pathway / Metabolic

## Description
Cardiolipin (CL) is an important component of the inner mitochondrial membrane where it constitutes about 20% of the total lipid composition. It is essential for the optimal function of numerous enzymes that are involved in mitochondrial energy metabolism (Wikipedia). Cardiolipin biosynthesis occurs mainly in the mitochondria, but there also exists an alternative synthesis route for CDP-diacylglycerol that takes place in the endoplasmic reticulum. This second route may supplement this pathway. All membrane-localized enzymes are coloured dark green in the image. First, dihydroxyacetone phosphate (or glycerone phosphate) from glycolysis is used by the cytosolic enzyme glycerol-3-phosphate dehydrogenase [NAD(+)] to synthesize sn-glycerol 3-phosphate. Second, the mitochondrial outer membrane enzyme glycerol-3-phosphate acyltransferase esterifies an acyl-group to the sn-1 position of sn-glycerol 3-phosphate to form 1-acyl-sn-glycerol 3-phosphate (lysophosphatidic acid or LPA). Third, the enzyme 1-acyl-sn-glycerol-3-phosphate acyltransferase converts LPA into phosphatidic acid (PA or 1,2-diacyl-sn-glycerol 3-phosphate) by esterifying an acyl-group to the sn-2 position of the glycerol backbone. PA is then transferred to the inner mitochondrial membrane to continue cardiolipin synthesis. Fourth, magnesium-dependent phosphatidate cytidylyltransferase catalyzes the conversion of PA into CDP-diacylglycerol. Fifth, CDP-diacylglycerol--glycerol-3-phosphate 3-phosphatidyltransferase synthesizes phosphatidylglycerophosphate (PGP). Sixth, phosphatidylglycerophosphatase and protein-tyrosine phosphatase dephosphorylates PGP to form phosphatidylglycerol (PG). Last, cardiolipin synthase catalyzes the synthesis of cardiolipin by transferring a phosphatidyl group from a second CDP-diacylglycerol to PG. It requires a divalent metal cation cofactor.

## References
PMID 16678169, PMID 21173190, PMID 22409430, PMID 18238778, PMID 16460752, PMID 24549054, PMID 7772607, PMID 14702039, PMID 17974005